A KEGG organism pathway
Organism: Rhodococcoides fascians PBTS 2 (Prokaryotes > Bacteria > Actinomycetota > Rhodococcoides) (part 4 of 9)
The steps and any description are KEGG's general ones. This genome's genes are matched to them by orthology.

[Reaction sequence 47]
1) Dimethylallyl diphosphate + Isopentenyl diphosphate <=> Geranyl diphosphate. Dimethylallyl diphosphate + Isopentenyl diphosphate <=> Diphosphate + Geranyl diphosphate (R01658, EC 2.5.1.1). Catalysed by geranylgeranyl diphosphate synthase, type I: sdsA (A3Q41_04314).
2) Geranyl diphosphate + Isopentenyl diphosphate <=> trans,trans-Farnesyl diphosphate. Geranyl diphosphate + Isopentenyl diphosphate <=> Diphosphate + trans,trans-Farnesyl diphosphate (R02003, EC 2.5.1.10). Catalysed by geranylgeranyl diphosphate synthase, type I: sdsA.
3) trans,trans-Farnesyl diphosphate + Isopentenyl diphosphate <=> Geranylgeranyl diphosphate. trans,trans-Farnesyl diphosphate + Isopentenyl diphosphate <=> Diphosphate + Geranylgeranyl diphosphate (R02061, EC 2.5.1.29). Catalysed by geranylgeranyl diphosphate synthase, type I: sdsA.

[Reaction sequence 48]
1) L-Glutamate <=> L-Glutamyl 5-phosphate. ATP + L-Glutamate <=> ADP + L-Glutamyl 5-phosphate (R00239, EC 2.7.2.11). Catalysed by glutamate 5-kinase: proB (A3Q41_04503).
2) L-Glutamyl 5-phosphate <=> L-Glutamate 5-semialdehyde. L-Glutamate 5-semialdehyde + Orthophosphate + NADP+ <=> L-Glutamyl 5-phosphate + NADPH + H+ (R03313, EC 1.2.1.41). Catalysed by glutamate-5-semialdehyde dehydrogenase: proA (A3Q41_04483).
3) L-Glutamate 5-semialdehyde <=> (S)-1-Pyrroline-5-carboxylate. L-Glutamate 5-semialdehyde <=> (S)-1-Pyrroline-5-carboxylate + H2O (R03314). Non-enzymatic.
4) (S)-1-Pyrroline-5-carboxylate <=> L-Proline. L-Proline + NADP+ <=> (S)-1-Pyrroline-5-carboxylate + NADPH + H+ (R01251, EC 1.5.1.2). Catalysed by pyrroline-5-carboxylate reductase: proC_1 (A3Q41_00559).

[Reaction sequence 49]
1) Propanoyl-CoA <=> (S)-Methylmalonyl-CoA. ATP + Propanoyl-CoA + HCO3- <=> ADP + Orthophosphate + (S)-Methylmalonyl-CoA (R01859, EC 6.4.1.3). Catalysed by acetyl-CoA/propionyl-CoA/long-chain acyl-CoA carboxylase, biotin carboxylase, biotin carboxyl carrier protein: accC_2, accC_3; acetyl-CoA/propionyl-CoA carboxylase carboxyl transferase subunit: accD6; propionyl-CoA/long-chain acyl-CoA carboxylase carboxyl transferase subunit: accD5_3 (A3Q41_03028), accD5_4 (A3Q41_03350).
2) (S)-Methylmalonyl-CoA <=> (R)-Methylmalonyl-CoA. (R)-Methylmalonyl-CoA <=> (S)-Methylmalonyl-CoA (R02765, EC 5.1.99.1). Catalysed by methylmalonyl-CoA/ethylmalonyl-CoA epimerase: A3Q41_04659.
3) (R)-Methylmalonyl-CoA <=> Succinyl-CoA (R00833, EC 5.4.99.2). Catalysed by methylmalonyl-CoA mutase: mutA (A3Q41_03961), mutB (A3Q41_03962).

[Reaction sequence 50]
1) Phosphatidate <=> CDP-diacylglycerol. CTP + Phosphatidate <=> Diphosphate + CDP-diacylglycerol (R01799, EC 2.7.7.41). Catalysed by phosphatidate cytidylyltransferase: cdsA (A3Q41_03611).
2) CDP-diacylglycerol <=> Phosphatidylserine. CDP-diacylglycerol + L-Serine <=> CMP + Phosphatidylserine (R01800, EC 2.7.8.8). Catalysed by CDP-diacylglycerol---serine O-phosphatidyltransferase: A3Q41_00681.
3) Phosphatidylserine <=> Phosphatidylethanolamine. Phosphatidylserine <=> Phosphatidylethanolamine + CO2 (R02055, EC 4.1.1.65). Catalysed by phosphatidylserine decarboxylase: psd_1 (A3Q41_00413), psd_2 (A3Q41_00680).

[Reaction sequence 51]
1) Carbamoyl phosphate + L-Ornithine <=> L-Citrulline. Carbamoyl phosphate + L-Ornithine <=> Orthophosphate + L-Citrulline (R01398, EC 2.1.3.3). Catalysed by ornithine carbamoyltransferase: argF (A3Q41_04168).
2) L-Citrulline + L-Aspartate <=> N-(L-Arginino)succinate. ATP + L-Citrulline + L-Aspartate <=> AMP + Diphosphate + N-(L-Arginino)succinate (R01954, EC 6.3.4.5). Catalysed by argininosuccinate synthase: argG_1 (A3Q41_00656), argG_2 (A3Q41_04166).
3) N-(L-Arginino)succinate <=> L-Arginine + Fumarate. N-(L-Arginino)succinate <=> Fumarate + L-Arginine (R01086, EC 4.3.2.1). Catalysed by argininosuccinate lyase: argH (A3Q41_04165).

[Reaction sequence 52]
1) D-Fructose 6-phosphate <=> D-Mannose 6-phosphate. D-Mannose 6-phosphate <=> D-Fructose 6-phosphate (R00772, EC 5.3.1.8). Catalysed by mannose-6-phosphate isomerase: manA (A3Q41_03372).
2) D-Mannose 6-phosphate <=> D-Mannose 1-phosphate (R01818, EC 5.4.2.8). Catalysed by phosphomannomutase: A3Q41_03300, algC (A3Q41_03370).
3) D-Mannose 1-phosphate <=> GDP-mannose. GTP + D-Mannose 1-phosphate <=> Diphosphate + GDP-mannose (R00885, EC 2.7.7.13). Catalysed by mannose-1-phosphate guanylyltransferase: hddC (A3Q41_03363).

[Reaction sequence 53]
1) Acetyl-CoA <=> Acetyl phosphate. Acetyl-CoA + Orthophosphate <=> CoA + Acetyl phosphate (R00230, EC 2.3.1.8). Catalysed by phosphate acetyltransferase: pta (A3Q41_00715).
2) Acetyl phosphate <=> Acetate. ATP + Acetate <=> ADP + Acetyl phosphate (R00315, EC 2.7.2.1). Catalysed by acetate kinase: ackA (A3Q41_00714).

[Reaction sequence 54]
1) L-Proline <=> (S)-1-Pyrroline-5-carboxylate. L-Proline + Quinone <=> (S)-1-Pyrroline-5-carboxylate + Hydroquinone (R01253, EC 1.5.5.2). Catalysed by proline dehydrogenase: fadM (A3Q41_02488).
2) (S)-1-Pyrroline-5-carboxylate <=> L-Glutamate 5-semialdehyde. L-Glutamate 5-semialdehyde <=> (S)-1-Pyrroline-5-carboxylate + H2O (R03314). Non-enzymatic.
3) L-Glutamate 5-semialdehyde <=> L-Glutamate. L-Glutamate 5-semialdehyde + NADP+ + H2O <=> L-Glutamate + NADPH + H+ (R13148, EC 1.2.1.88). Catalysed by 1-pyrroline-5-carboxylate dehydrogenase: rocA1 (A3Q41_02489).

[Reaction sequence 55 (genes listed for only part of it)]
1) Acetyl-CoA <=> Malonyl-CoA. Reaction R00742 (A3Q41_03395, accC_2, accC_3, accD6), as in step 1 of reaction sequence 3.
2) Malonyl-CoA + Acyl-carrier protein <=> Malonyl-[acyl-carrier protein]. Reaction R01626 (fabD, fabF_2), as in step 2 of reaction sequence 3.
3) Long-chain acyl-CoA + Malonyl-[acyl-carrier protein] => Long-chain 3-oxoacyl-[acyl-carrier protein]. Reaction R13257 (fabH), as in step 3 of reaction sequence 3.
4) From the product of step 2: Long-chain acyl-[acyl-carrier protein] + Malonyl-[acyl-carrier protein] => Long-chain 3-oxoacyl-[acyl-carrier protein]. Reaction R13258 (kasA), as in step 4 of reaction sequence 3.
5) Long-chain 3-oxoacyl-[acyl-carrier protein] => Long-chain (3R)-3-hydroxyacyl-[acyl-carrier protein]. Reaction R13259 (fabG1), as in step 5 of reaction sequence 3.
6) Long-chain (3R)-3-hydroxyacyl-[acyl-carrier protein] => Long-chain trans-2-enoyl-[acyl-carrier protein]. Reaction R13260 (A3Q41_00466, A3Q41_00465, A3Q41_02009), as in step 6 of reaction sequence 3.
7) Long-chain trans-2-enoyl-[acyl-carrier protein] => Long-chain acyl-[acyl-carrier protein]. Reaction R13261 (inhA_2), as in step 7 of reaction sequence 3.
8) From the product of step 2: Very-long-chain acyl-[acyl-carrier protein] + Malonyl-[acyl-carrier protein] => Very-long-chain 3-oxoacyl-[acyl-carrier protein]. Reaction R13262 (kasA), as in step 8 of reaction sequence 3.
9) Very-long-chain 3-oxoacyl-[acyl-carrier protein] => Very-long-chain (3R)-3-hydroxyacyl-[acyl-carrier protein]. Reaction R13263 (fabG1), as in step 9 of reaction sequence 3.
10) Very-long-chain (3R)-3-hydroxyacyl-[acyl-carrier protein] => Very-long-chain trans-2-enoyl-[acyl-carrier protein]. Reaction R13264 (A3Q41_00466, A3Q41_00465, A3Q41_02009), as in step 10 of reaction sequence 3.
11) Very-long-chain trans-2-enoyl-[acyl-carrier protein] => Very-long-chain acyl-[acyl-carrier protein]. Reaction R13265 (inhA_2), as in step 11 of reaction sequence 3.
12) From the product of step 2: Ultra-long-chain mono-unsaturated acyl-[acyl-carrier protein] + Malonyl-[acyl-carrier protein] <=> Ultra-long-chain mono-unsaturated 3-oxo-fatty acyl-[acyl-carrier protein]. Reaction R13266 (kasA), as in step 12 of reaction sequence 3.
13) Ultra-long-chain mono-unsaturated 3-oxo-fatty acyl-[acyl-carrier protein] <=> Ultra-long-chain mono-unsaturated (3R)-3-hydroxyacyl-[acyl-carrier protein]. Reaction R13267 (fabG1), as in step 13 of reaction sequence 3.
14) Ultra-long-chain mono-unsaturated (3R)-3-hydroxyacyl-[acyl-carrier protein] <=> Ultra-long-chain mono-unsaturated trans-2-enoyl-[acyl-carrier protein]. Reaction R13268 (A3Q41_00466, A3Q41_00465, A3Q41_02009), as in step 14 of reaction sequence 3.
15) Ultra-long-chain mono-unsaturated trans-2-enoyl-[acyl-carrier protein] <=> Ultra-long-chain mono-unsaturated acyl-[acyl-carrier protein]. Reaction R13269 (inhA_2), as in step 15 of reaction sequence 3.
16) From the product of step 2: Ultra-long-chain di-unsaturated acyl-[acyl-carrier protein] + Malonyl-[acyl-carrier protein] <=> Ultra-long-chain di-unsaturated 3-oxo-fatty acyl-[acyl-carrier protein]. Reaction R13270. No gene is listed for this step.
17) Ultra-long-chain di-unsaturated 3-oxo-fatty acyl-[acyl-carrier protein] <=> Ultra-long-chain di-unsaturated (3R)-3-hydroxyacyl-[acyl-carrier protein]. Ultra-long-chain di-unsaturated (3R)-3-hydroxyacyl-[acyl-carrier protein] + NADP+ <=> Ultra-long-chain di-unsaturated 3-oxo-fatty acyl-[acyl-carrier protein] + NADPH + H+ (R13271, EC 1.1.1.-). Catalysed by meromycolic acid 3-oxoacyl-[acyl-carrier protein] reductase: fabG1.
18) Ultra-long-chain di-unsaturated (3R)-3-hydroxyacyl-[acyl-carrier protein] <=> Ultra-long-chain di-unsaturated trans-2-enoyl-[acyl-carrier protein]. Ultra-long-chain di-unsaturated (3R)-3-hydroxyacyl-[acyl-carrier protein] <=> Ultra-long-chain di-unsaturated trans-2-enoyl-[acyl-carrier protein] + H2O (R13272, EC 4.2.1.-). Catalysed by meromycolic acid (3R)-3-hydroxyacyl-[acyl-carrier protein] dehydratase HadB: A3Q41_00465.
19) Ultra-long-chain di-unsaturated trans-2-enoyl-[acyl-carrier protein] <=> Ultra-long-chain di-unsaturated acyl-[acyl-carrier protein]. Ultra-long-chain di-unsaturated acyl-[acyl-carrier protein] + NAD+ <=> Ultra-long-chain di-unsaturated trans-2-enoyl-[acyl-carrier protein] + NADH + H+ (R13273, EC 1.3.1.118). Catalysed by meromycolic acid enoyl-[acyl-carrier protein] reductase: inhA_2.

[Reaction sequence 56]
1) Uroporphyrinogen III <=> Precorrin 2. Reaction R03194 (nasF, cysG), as in step 6 of reaction sequence 17.
2) Precorrin 2 <=> Precorrin 3A. S-Adenosyl-L-methionine + Precorrin 2 <=> S-Adenosyl-L-homocysteine + Precorrin 3A + H+ (R03948, EC 2.1.1.130). Catalysed by precorrin-2 C20-methyltransferase / precorrin-3B C17-methyltransferase: cobIJ (A3Q41_04023).
3) Precorrin 3A <=> Precorrin 3B. Precorrin 3A + Oxygen + NADH + H+ <=> Precorrin 3B + NAD+ + H2O (R05217, EC 1.14.13.83). Catalysed by precorrin-3B synthase: A3Q41_04025.
4) Precorrin 3B <=> Precorrin 4. S-Adenosyl-L-methionine + Precorrin 3B <=> S-Adenosyl-L-homocysteine + Precorrin 4 (R05180, EC 2.1.1.131). Catalysed by precorrin-2 C20-methyltransferase / precorrin-3B C17-methyltransferase: cobIJ.
5) Precorrin 4 <=> Precorrin 5. S-Adenosyl-L-methionine + Precorrin 4 <=> S-Adenosyl-L-homocysteine + Precorrin 5 (R05181, EC 2.1.1.133). Catalysed by precorrin-4/cobalt-precorrin-4 C11-methyltransferase: cobM (A3Q41_01345).
6) Precorrin 5 <=> Precorrin 6X. Precorrin 6X + Acetate + S-Adenosyl-L-homocysteine <=> Precorrin 5 + S-Adenosyl-L-methionine + H2O (R05219, EC 2.1.1.152). Catalysed by precorrin-6A synthase: A3Q41_01344.
7) Precorrin 6X <=> Precorrin 6Y. Precorrin 6Y + NADP+ <=> Precorrin 6X + NADPH + H+ (R05150, EC 1.3.1.54). Catalysed by precorrin-6A/cobalt-precorrin-6A reductase: cobK (A3Q41_04022).
8) Precorrin 6Y <=> Precorrin 8X. 2 S-Adenosyl-L-methionine + Precorrin 6Y <=> 2 S-Adenosyl-L-homocysteine + Precorrin 8X + CO2 (R05149, EC 2.1.1.132). Catalysed by precorrin-6B C5,15-methyltransferase / cobalt-precorrin-6B C5,C15-methyltransferase: cobL (A3Q41_04021).
9) Precorrin 8X <=> Hydrogenobyrinate (R05177, EC 5.4.99.61). Catalysed by precorrin-8X/cobalt-precorrin-8 methylmutase: cobH (A3Q41_04024).
10) Hydrogenobyrinate <=> Hydrogenobyrinate a,c diamide. Hydrogenobyrinate + 2 L-Glutamine + 2 ATP + 2 H2O <=> Hydrogenobyrinate a,c diamide + 2 Orthophosphate + 2 L-Glutamate + 2 ADP (R05224, EC 6.3.5.9). Catalysed by cobyrinic acid a,c-diamide synthase: cobB_1 (A3Q41_03637).
11) Hydrogenobyrinate a,c diamide <=> Cob(II)yrinate a,c diamide. Hydrogenobyrinate a,c diamide + Cobalt ion + ATP + H2O <=> Cob(II)yrinate a,c diamide + Orthophosphate + ADP + H+ (R05227, EC 6.6.1.2). Catalysed by cobaltochelatase CobN: cobN (A3Q41_04026).

[Reaction sequence 57 (genes listed for only part of it)]
1) L-Glutamate <=> L-Glutamyl-tRNA(Glu). tRNA(Glu) + L-Glutamate + ATP <=> L-Glutamyl-tRNA(Glu) + Diphosphate + AMP (R05578, EC 6.1.1.17). Catalysed by glutamyl-tRNA synthetase: gluQ (A3Q41_01078), gltX (A3Q41_03542).
2) L-Glutamyl-tRNA(Glu) <=> (S)-4-Amino-5-oxopentanoate. Reaction R04109 (hemA), as in step 1 of reaction sequence 15.
3) (S)-4-Amino-5-oxopentanoate <=> 5-Aminolevulinate. Reaction R02272 (hemL), as in step 2 of reaction sequence 15.
4) 5-Aminolevulinate <=> Porphobilinogen. Reaction R00036 (hemB), as in step 3 of reaction sequence 15.
5) Porphobilinogen <=> Hydroxymethylbilane. Reaction R00084 (hemC), as in step 4 of reaction sequence 15.
6) Hydroxymethylbilane <=> Uroporphyrinogen III. Reaction R03165 (A3Q41_02682, A3Q41_03417, cysG), as in step 5 of reaction sequence 15.
7) Uroporphyrinogen III <=> Coproporphyrinogen III. Reaction R03197 (hemE), as in step 6 of reaction sequence 15.
8) Coproporphyrinogen III <=> Protoporphyrinogen IX. Reaction R03220 or R06895. No gene is listed for this step.
9) Protoporphyrinogen IX <=> Protoporphyrin. Protoporphyrinogen IX + 3 Oxygen <=> Protoporphyrin + 3 Hydrogen peroxide (R03222, EC 1.3.3.4). Catalysed by protoporphyrinogen/coproporphyrinogen III oxidase: hemY. Alternatively: Protoporphyrinogen IX + 3 Quinone <=> Protoporphyrin + 3 Hydroquinone (R09489, EC 1.3.5.3). Catalysed by menaquinone-dependent protoporphyrinogen oxidase: A3Q41_02221, A3Q41_02227.
10) Protoporphyrin <=> Heme. Protoporphyrin + Fe2+ <=> Heme + 2 H+ (R00310, EC 4.98.1.1). Catalysed by protoporphyrin/coproporphyrin ferrochelatase: hemH.

[Reaction sequence 58 (genes listed for only part of it)]
1) L-Aspartate <=> 4-Phospho-L-aspartate. Reaction R00480 (ask), as in step 1 of reaction sequence 11.
2) 4-Phospho-L-aspartate <=> L-Aspartate 4-semialdehyde. Reaction R02291 (asd), as in step 2 of reaction sequence 11.
3) L-Aspartate 4-semialdehyde <=> L-Homoserine. Reaction R01773 (hom), as in step 3 of reaction sequence 22. Alternatively: Reaction R01775 (hom), as in step 3 of reaction sequence 22.
4) L-Homoserine <=> O-Succinyl-L-homoserine. Succinyl-CoA + L-Homoserine <=> CoA + O-Succinyl-L-homoserine (R01777, EC 2.3.1.46). Catalysed by homoserine O-acetyltransferase/O-succinyltransferase: metX (A3Q41_03262).
5) O-Succinyl-L-homoserine <=> L-Cystathionine. O-Succinyl-L-homoserine + L-Cysteine <=> L-Cystathionine + Succinate (R03260, EC 2.5.1.48). Catalysed by cystathionine gamma-synthase: metB (A3Q41_03097).
6) From the product of step 3: L-Homoserine <=> O-Phospho-L-homoserine. Reaction R01771 (thrB), as in step 4 of reaction sequence 22.
7) O-Phospho-L-homoserine <=> L-Cystathionine. Reaction R13363. No gene is listed for this step.
8) L-Cystathionine <=> L-Homocysteine. Reaction R01286. No gene is listed for this step.
9) L-Homocysteine <=> L-Methionine. 5-Methyltetrahydrofolate + L-Homocysteine <=> Tetrahydrofolate + L-Methionine (R00946, EC 2.1.1.13). Catalysed by 5-methyltetrahydrofolate--homocysteine methyltransferase: metH (A3Q41_03995). Alternatively: 5-Methyltetrahydropteroyltri-L-glutamate + L-Homocysteine <=> Tetrahydropteroyltri-L-glutamate + L-Methionine (R04405, EC 2.1.1.14). Catalysed by 5-methyltetrahydropteroyltriglutamate--homocysteine methyltransferase: metE (A3Q41_02612).

[Reaction sequence 59]
1) Phenylacetic acid <=> Phenylacetyl-CoA. ATP + Phenylacetic acid + CoA <=> AMP + Diphosphate + Phenylacetyl-CoA (R02539, EC 6.2.1.30). Catalysed by phenylacetate-CoA ligase: paaK (A3Q41_01166).
2) Phenylacetyl-CoA <=> 2-(1,2-Epoxy-1,2-dihydrophenyl)acetyl-CoA. Phenylacetyl-CoA + Oxygen + NADPH + H+ <=> 2-(1,2-Epoxy-1,2-dihydrophenyl)acetyl-CoA + H2O + NADP+ (R09838, EC 1.14.13.149). Catalysed by ring-1,2-phenylacetyl-CoA epoxidase subunit PaaA: paaA (A3Q41_01161); ring-1,2-phenylacetyl-CoA epoxidase subunit PaaB: paaB (A3Q41_01162); ring-1,2-phenylacetyl-CoA epoxidase subunit PaaC: paaC (A3Q41_01163); ring-1,2-phenylacetyl-CoA epoxidase subunit PaaD: paaD (A3Q41_01164); ring-1,2-phenylacetyl-CoA epoxidase subunit PaaE: paaE (A3Q41_01165).
3) 2-(1,2-Epoxy-1,2-dihydrophenyl)acetyl-CoA <=> 2-Oxepin-2(3H)-ylideneacetyl-CoA (R09837, EC 5.3.3.18). Catalysed by 2-(1,2-epoxy-1,2-dihydrophenyl)acetyl-CoA isomerase: paaG_1 (A3Q41_01160), paaG_2 (A3Q41_03562).
4) 2-Oxepin-2(3H)-ylideneacetyl-CoA <=> 3-Oxo-5,6-dehydrosuberyl-CoA semialdehyde. 2-Oxepin-2(3H)-ylideneacetyl-CoA + H2O <=> 3-Oxo-5,6-dehydrosuberyl-CoA semialdehyde (R09836, EC 3.3.2.12). Catalysed by oxepin-CoA hydrolase / 3-oxo-5,6-dehydrosuberyl-CoA semialdehyde dehydrogenase: paaZ_1 (A3Q41_01155).
5) 3-Oxo-5,6-dehydrosuberyl-CoA semialdehyde <=> 3-Oxo-5,6-dehydrosuberyl-CoA. 3-Oxo-5,6-dehydrosuberyl-CoA semialdehyde + NADP+ + H2O <=> 3-Oxo-5,6-dehydrosuberyl-CoA + NADPH + H+ (R09820, EC 1.2.1.91). Catalysed by oxepin-CoA hydrolase / 3-oxo-5,6-dehydrosuberyl-CoA semialdehyde dehydrogenase: paaZ_1.
6) 3-Oxo-5,6-dehydrosuberyl-CoA <=> 5-Carboxy-2-pentenoyl-CoA. 3-Oxo-5,6-dehydrosuberyl-CoA + CoA <=> 5-Carboxy-2-pentenoyl-CoA + Acetyl-CoA (R09839, EC 2.3.1.223). Catalysed by 2-(1,2-epoxy-1,2-dihydrophenyl)acetyl-CoA isomerase: paaG_1, paaG_2.
7) 5-Carboxy-2-pentenoyl-CoA <=> (3S)-3-Hydroxyadipyl-CoA. 5-Carboxy-2-pentenoyl-CoA + H2O <=> (3S)-3-Hydroxyadipyl-CoA (R06942, EC 4.2.1.17). Catalysed by enoyl-CoA hydratase: echA8_1, A3Q41_03502; 3-hydroxyacyl-CoA dehydrogenase / enoyl-CoA hydratase / 3-hydroxybutyryl-CoA epimerase: fadJ_1, fadJ_2, fadJ_3.
8) (3S)-3-Hydroxyadipyl-CoA <=> 3-Oxoadipyl-CoA. (3S)-3-Hydroxyadipyl-CoA + NAD+ <=> 3-Oxoadipyl-CoA + NADH + H+ (R06941, EC 1.1.1.157, 1.1.1.35). Catalysed by 3-hydroxyacyl-CoA dehydrogenase: hbd_2; 3-hydroxybutyryl-CoA dehydrogenase: hbd_2, fadB2_1 (A3Q41_00614), hbd_1 (A3Q41_01159), fadB2_2 (A3Q41_01871); 3-hydroxyacyl-CoA dehydrogenase / enoyl-CoA hydratase / 3-hydroxybutyryl-CoA epimerase: fadJ_1, fadJ_2, fadJ_3.
9) 3-Oxoadipyl-CoA <=> Succinyl-CoA. Succinyl-CoA + Acetyl-CoA <=> CoA + 3-Oxoadipyl-CoA (R00829, EC 2.3.1.16). Catalysed by acetyl-CoA acyltransferase: fadA_2, paaJ_2.

[Reaction sequence 60 (genes listed for only part of it)]
1) GTP <=> 2,5-Diamino-6-(5-phospho-D-ribosylamino)pyrimidin-4(3H)-one. GTP + 4 H2O <=> Formate + 2,5-Diamino-6-(5-phospho-D-ribosylamino)pyrimidin-4(3H)-one + 2 Orthophosphate (R00425, EC 3.5.4.25). Catalysed by 3,4-dihydroxy 2-butanone 4-phosphate synthase / GTP cyclohydrolase II: ribBA (A3Q41_03909).
2) 2,5-Diamino-6-(5-phospho-D-ribosylamino)pyrimidin-4(3H)-one <=> 5-Amino-6-(5'-phosphoribosylamino)uracil. 2,5-Diamino-6-(5-phospho-D-ribosylamino)pyrimidin-4(3H)-one + H2O <=> 5-Amino-6-(5'-phosphoribosylamino)uracil + Ammonia (R03459, EC 3.5.4.26). Catalysed by diaminohydroxyphosphoribosylaminopyrimidine deaminase / 5-amino-6-(5-phosphoribosylamino)uracil reductase: ribD_2 (A3Q41_03907).
3) 5-Amino-6-(5'-phosphoribosylamino)uracil <=> 5-Amino-6-(5'-phospho-D-ribitylamino)uracil. 5-Amino-6-(5'-phospho-D-ribitylamino)uracil + NADP+ <=> 5-Amino-6-(5'-phosphoribosylamino)uracil + NADPH + H+ (R03458, EC 1.1.1.193). Catalysed by diaminohydroxyphosphoribosylaminopyrimidine deaminase / 5-amino-6-(5-phosphoribosylamino)uracil reductase: ribD_2.
4) 5-Amino-6-(5'-phospho-D-ribitylamino)uracil <=> 5-Amino-6-(1-D-ribitylamino)uracil. Reaction R07280. No gene is listed for this step.
5) New starting compound: D-Ribulose 5-phosphate <=> L-3,4-Dihydroxybutan-2-one 4-phosphate. D-Ribulose 5-phosphate <=> L-3,4-Dihydroxybutan-2-one 4-phosphate + Formate (R07281, EC 4.1.99.12). Catalysed by 3,4-dihydroxy 2-butanone 4-phosphate synthase / GTP cyclohydrolase II: ribBA.
6) 5-Amino-6-(1-D-ribitylamino)uracil + L-3,4-Dihydroxybutan-2-one 4-phosphate <=> 6,7-Dimethyl-8-(D-ribityl)lumazine. 5-Amino-6-(1-D-ribitylamino)uracil + L-3,4-Dihydroxybutan-2-one 4-phosphate <=> 6,7-Dimethyl-8-(D-ribityl)lumazine + 2 H2O + Orthophosphate (R04457, EC 2.5.1.78). Catalysed by 6,7-dimethyl-8-ribityllumazine synthase: ribH2 (A3Q41_00236), ribH (A3Q41_03910).
7) 6,7-Dimethyl-8-(D-ribityl)lumazine <=> Riboflavin. 2 6,7-Dimethyl-8-(D-ribityl)lumazine <=> Riboflavin + 5-Amino-6-(1-D-ribitylamino)uracil (R00066, EC 2.5.1.9). Catalysed by riboflavin synthase: ribE (A3Q41_03908).
8) Riboflavin <=> FMN. ATP + Riboflavin <=> ADP + FMN (R00549, EC 2.7.1.26). Catalysed by riboflavin kinase / FMN adenylyltransferase: ribF (A3Q41_03671).
9) FMN <=> FAD. ATP + FMN <=> Diphosphate + FAD (R00161, EC 2.7.7.2). Catalysed by riboflavin kinase / FMN adenylyltransferase: ribF.

[Reaction sequence 61 (genes listed for only part of it)]
1) L-Leucine <=> 4-Methyl-2-oxopentanoate. L-Leucine + 2-Oxoglutarate <=> 4-Methyl-2-oxopentanoate + L-Glutamate (R01090, EC 2.6.1.42). Catalysed by branched-chain amino acid aminotransferase: ilvE_1, ilvE_2.
2) 4-Methyl-2-oxopentanoate + Enzyme N6-(lipoyl)lysine => [Dihydrolipoyllysine-residue (2-methylpropanoyl)transferase] S-(3-methylbutanoyl)dihydrolipoyllysine. 4-Methyl-2-oxopentanoate + Thiamin diphosphate <=> 3-Methyl-1-hydroxybutyl-ThPP + CO2 (R07601, EC 1.2.4.4). Catalysed by 2-oxoisovalerate dehydrogenase E1 component subunit alpha: bkdA_1 (A3Q41_01136), bkdA_2 (A3Q41_03080); 2-oxoisovalerate dehydrogenase E1 component subunit beta: bkdB_1 (A3Q41_01137), bkdB_2 (A3Q41_03081). Then: 3-Methyl-1-hydroxybutyl-ThPP + Enzyme N6-(lipoyl)lysine <=> [Dihydrolipoyllysine-residue (2-methylpropanoyl)transferase] S-(3-methylbutanoyl)dihydrolipoyllysine + Thiamin diphosphate (R07602, EC 1.2.4.4). Catalysed by 2-oxoisovalerate dehydrogenase E1 component subunit alpha: bkdA_1, bkdA_2; 2-oxoisovalerate dehydrogenase E1 component subunit beta: bkdB_1, bkdB_2.
3) [Dihydrolipoyllysine-residue (2-methylpropanoyl)transferase] S-(3-methylbutanoyl)dihydrolipoyllysine <=> 3-Methylbutanoyl-CoA + Enzyme N6-(dihydrolipoyl)lysine. 3-Methylbutanoyl-CoA + Enzyme N6-(dihydrolipoyl)lysine <=> CoA + [Dihydrolipoyllysine-residue (2-methylpropanoyl)transferase] S-(3-methylbutanoyl)dihydrolipoyllysine (R04097, EC 2.3.1.168). Catalysed by 2-oxoisovalerate dehydrogenase E2 component (dihydrolipoyl transacylase): bkdC (A3Q41_01138), pdhC (A3Q41_03082).
4) Enzyme N6-(dihydrolipoyl)lysine <=> Enzyme N6-(lipoyl)lysine. Reaction R07618 (lpdC, pdhD), as in step 6 of reaction sequence 7.
5) From the product of step 3: 3-Methylbutanoyl-CoA <=> 3-Methylcrotonyl-CoA. 3-Methylbutanoyl-CoA + FAD <=> 3-Methylcrotonyl-CoA + FADH2 (R04095, EC 1.3.8.7). Catalysed by acyl-CoA dehydrogenase: mmgC_3, bbsG_1, A3Q41_02284, bbsG_2, bbsG_3, bcd_2, A3Q41_03648.
6) 3-Methylcrotonyl-CoA <=> 3-Methylglutaconyl-CoA. ATP + 3-Methylcrotonyl-CoA + HCO3- <=> ADP + Orthophosphate + 3-Methylglutaconyl-CoA (R04138, EC 6.4.1.4). Catalysed by 3-methylcrotonyl-CoA carboxylase alpha subunit: accA1_2 (A3Q41_01219); 3-methylcrotonyl-CoA carboxylase beta subunit: A3Q41_01218.
7) 3-Methylglutaconyl-CoA <=> (S)-3-Hydroxy-3-methylglutaryl-CoA. Reaction R02085. No gene is listed for this step.
8) (S)-3-Hydroxy-3-methylglutaryl-CoA <=> Acetoacetate. (S)-3-Hydroxy-3-methylglutaryl-CoA <=> Acetyl-CoA + Acetoacetate (R01360, EC 4.1.3.4). Catalysed by hydroxymethylglutaryl-CoA lyase: ccl (A3Q41_02725), liuE (A3Q41_04794).

[Reaction sequence 62 (genes listed for only part of it)]
1) Chorismate <=> Isochorismate (R01717, EC 5.4.4.2). Catalysed by isochorismate synthase: menF (A3Q41_00755).
2) Isochorismate <=> 2-Succinyl-5-enolpyruvyl-6-hydroxy-3-cyclohexene-1-carboxylate. Isochorismate + 2-Oxoglutarate <=> 2-Succinyl-5-enolpyruvyl-6-hydroxy-3-cyclohexene-1-carboxylate + CO2 (R08165, EC 2.2.1.9). Catalysed by 2-succinyl-5-enolpyruvyl-6-hydroxy-3-cyclohexene-1-carboxylate synthase: menD (A3Q41_00480).
3) 2-Succinyl-5-enolpyruvyl-6-hydroxy-3-cyclohexene-1-carboxylate <=> (1R,6R)-6-Hydroxy-2-succinylcyclohexa-2,4-diene-1-carboxylate. Reaction R08166. No gene is listed for this step.
4) (1R,6R)-6-Hydroxy-2-succinylcyclohexa-2,4-diene-1-carboxylate <=> 2-Succinylbenzoate. 2-Succinylbenzoate + H2O <=> (1R,6R)-6-Hydroxy-2-succinylcyclohexa-2,4-diene-1-carboxylate (R04031, EC 4.2.1.113). Catalysed by o-succinylbenzoate synthase: menC (A3Q41_00486).
5) 2-Succinylbenzoate <=> 2-Succinylbenzoyl-CoA. ATP + 2-Succinylbenzoate + CoA <=> AMP + Diphosphate + 2-Succinylbenzoyl-CoA (R04030, EC 6.2.1.26). Catalysed by o-succinylbenzoate---CoA ligase: menE (A3Q41_00497).
6) 2-Succinylbenzoyl-CoA <=> 1,4-Dihydroxy-2-naphthoyl-CoA. 2-Succinylbenzoyl-CoA <=> 1,4-Dihydroxy-2-naphthoyl-CoA + H2O (R07263, EC 4.1.3.36). Catalysed by naphthoate synthase: menB (A3Q41_00488).
7) 1,4-Dihydroxy-2-naphthoyl-CoA <=> 1,4-Dihydroxy-2-naphthoate. 1,4-Dihydroxy-2-naphthoyl-CoA + H2O <=> 1,4-Dihydroxy-2-naphthoate + CoA (R07262, EC 3.1.2.28). Catalysed by 1,4-dihydroxy-2-naphthoyl-CoA hydrolase: A3Q41_03420, A3Q41_04068.
8) 1,4-Dihydroxy-2-naphthoate + all-trans-Polyprenyl diphosphate <=> Demethylmenaquinol. all-trans-Polyprenyl diphosphate + 1,4-Dihydroxy-2-naphthoate <=> Demethylmenaquinol + Diphosphate + CO2 (R10757, EC 2.5.1.74). Catalysed by 1,4-dihydroxy-2-naphthoate polyprenyltransferase: menA (A3Q41_00510).
9) Demethylmenaquinol <=> Menaquinol. Demethylmenaquinol + S-Adenosyl-L-methionine <=> Menaquinol + S-Adenosyl-L-homocysteine (R09736, EC 2.1.1.163). Catalysed by demethylmenaquinone methyltransferase / 2-methoxy-6-polyprenyl-1,4-benzoquinol methylase: menG_1 (A3Q41_00475).

[Reaction sequence 63 (genes listed for only part of it)]
1) Acetyl-CoA <=> Pyruvate. Reaction R01196 or R10866. No gene is listed for this step.
2) Pyruvate <=> Phosphoenolpyruvate. Reaction R00199 or R00206. No gene is listed for this step.
3) Phosphoenolpyruvate <=> Oxaloacetate. Orthophosphate + Oxaloacetate <=> H2O + Phosphoenolpyruvate + CO2 (R00345, EC 4.1.1.31). Catalysed by phosphoenolpyruvate carboxylase: ppc (A3Q41_03920).
  Alternative to steps 2-3: Pyruvate <=> Oxaloacetate. ATP + Pyruvate + HCO3- <=> ADP + Orthophosphate + Oxaloacetate (R00344, EC 6.4.1.1). Catalysed by pyruvate carboxylase: cfiB (A3Q41_03567).
4) Oxaloacetate <=> (S)-Malate. Reaction R00342. No gene is listed for this step.
5) (S)-Malate <=> Fumarate. Reaction R01082 (fumC), as in step 9 of reaction sequence 7.
6) Fumarate <=> Succinate. Reaction R02164 (sdhA, sdhB, sdhC, A3Q41_03282), as in step 8 of reaction sequence 7.
7) Succinate <=> Succinyl-CoA. Reaction R00405 (sucD, sucC), as in step 7 of reaction sequence 7.
8) Succinyl-CoA <=> 2-Oxoglutarate. Reaction R01197. No gene is listed for this step.
9) 2-Oxoglutarate <=> Isocitrate. Reaction R00267 (icd), as in step 3 of reaction sequence 7.
10) Isocitrate <=> cis-Aconitate. Reaction R01900 (acnA), as in step 2 of reaction sequence 7.
11) cis-Aconitate <=> Citrate. Reaction R01325 (acnA), as in step 2 of reaction sequence 7.
12) Citrate <=> (3S)-Citryl-CoA. Reaction R01322. No gene is listed for this step.
13) (3S)-Citryl-CoA <=> Oxaloacetate + Acetyl-CoA. Reaction R00354. No gene is listed for this step.

[Reaction sequence 64 (genes listed for only part of it)]
1) L-Lysine <=> 5-Aminopentanamide. L-Lysine + Oxygen <=> 5-Aminopentanamide + CO2 + H2O (R00449, EC 1.13.12.2). Catalysed by lysine 2-monooxygenase: iaaM (A3Q41_03073).
2) 5-Aminopentanamide <=> 5-Aminopentanoate. 5-Aminopentanamide + H2O <=> 5-Aminopentanoate + Ammonia (R02273, EC 3.5.1.30). Catalysed by 5-aminopentanamidase: ramA_3 (A3Q41_03072).
3) 5-Aminopentanoate <=> 5-Oxopentanoate. 5-Aminopentanoate + 2-Oxoglutarate <=> 5-Oxopentanoate + L-Glutamate (R02274, EC 2.6.1.48). Catalysed by 4-aminobutyrate aminotransferase / (S)-3-amino-2-methylpropionate transaminase / 5-aminovalerate transaminase: gabT_2.
4) 5-Oxopentanoate <=> Glutarate. 5-Oxopentanoate + NAD+ + H2O <=> Glutarate + NADH + H+ (R02401, EC 1.2.1.20). Catalysed by succinate-semialdehyde dehydrogenase / glutarate-semialdehyde dehydrogenase: gabD2, sad_1, sad_2, sad_3, sad_4, aldh.
5) Glutarate + 2-Oxoglutarate <=> (S)-2-Hydroxyglutarate + Succinate. Reaction R12216. No gene is listed for this step.
6) (S)-2-Hydroxyglutarate <=> 2-Oxoglutarate. Reaction R12217. No gene is listed for this step.
7) From the product of step 4: Glutarate <=> Glutaryl-CoA. Reaction R13035. No gene is listed for this step.
8) Glutaryl-CoA <=> Crotonoyl-CoA. Glutaryl-CoA + Electron-transferring flavoprotein <=> Crotonoyl-CoA + Reduced electron-transferring flavoprotein + CO2 (R02488, EC 1.3.8.6). Catalysed by glutaryl-CoA dehydrogenase: acdA_5 (A3Q41_03096), acdA_6 (A3Q41_03279).
9) Crotonoyl-CoA <=> (S)-3-Hydroxybutanoyl-CoA. Reaction R03026 (echA8_1, A3Q41_03502, crt_2, crt_6, fadJ_1, fadJ_2, fadJ_3), as in step 26 of reaction sequence 2.
10) (S)-3-Hydroxybutanoyl-CoA <=> Acetoacetyl-CoA. Reaction R01975 (hbd_2, fadJ_1, fadJ_2, fadJ_3), as in step 27 of reaction sequence 2.
11) Acetoacetyl-CoA <=> Acetyl-CoA. Reaction R00238 (A3Q41_00363, fadA_1, A3Q41_01228, fadI, fadA_3, fadA_4, fadA_5, pcaF, A3Q41_04658, fadA_2, paaJ_2), as in step 28 of reaction sequence 2.

[Reaction sequence 65]
1) Chorismate <=> Anthranilate. Chorismate + Ammonia <=> Anthranilate + Pyruvate + H2O (R00985, EC 4.1.3.27). Catalysed by anthranilate synthase component I: trpE (A3Q41_04225). Alternatively: Chorismate + L-Glutamine <=> Anthranilate + Pyruvate + L-Glutamate (R00986, EC 4.1.3.27). Catalysed by anthranilate synthase component I: trpE.
2) Anthranilate <=> N-(5-Phospho-D-ribosyl)anthranilate. N-(5-Phospho-D-ribosyl)anthranilate + Diphosphate <=> Anthranilate + 5-Phospho-alpha-D-ribose 1-diphosphate (R01073, EC 2.4.2.18). Catalysed by anthranilate phosphoribosyltransferase: trpD (A3Q41_04337).
3) N-(5-Phospho-D-ribosyl)anthranilate <=> 1-(2-Carboxyphenylamino)-1-deoxy-D-ribulose 5-phosphate (R03509, EC 5.3.1.24). Catalysed by phosphoribosyl isomerase A: priA_2.
4) 1-(2-Carboxyphenylamino)-1-deoxy-D-ribulose 5-phosphate <=> Indoleglycerol phosphate. 1-(2-Carboxyphenylamino)-1-deoxy-D-ribulose 5-phosphate <=> Indoleglycerol phosphate + CO2 + H2O (R03508, EC 4.1.1.48). Catalysed by indole-3-glycerol phosphate synthase: trpC (A3Q41_04223).

The pathway described above: Metabolic pathways - Rhodococcoides fascians PBTS 2
KEGG pathway rhs01100
